A KEGG organism pathway
Organism: Cereibacter sphaeroides 2.4.1 (Prokaryotes > Bacteria > Alphaproteobacteria > Cereibacter)
The steps and any description are KEGG's general ones. This genome's genes are matched to them by orthology.

## Reaction sequence 1
1. Acetyl-CoA <=> Acetoacetyl-CoA. 2 Acetyl-CoA <=> CoA + Acetoacetyl-CoA (R00238, EC 2.3.1.9). Catalysed by acetyl-CoA C-acetyltransferase: RSP_0745, RSP_1354, RSP_2197, RSP_3184.
2. Acetoacetyl-CoA <=> (R)-3-Hydroxybutanoyl-CoA. (R)-3-Hydroxybutanoyl-CoA + NADP+ <=> Acetoacetyl-CoA + NADPH + H+ (R01977, EC 1.1.1.36). Catalysed by acetoacetyl-CoA reductase: RSP_0747, RSP_3963.
3. (R)-3-Hydroxybutanoyl-CoA <=> Crotonoyl-CoA. (R)-3-Hydroxybutanoyl-CoA <=> Crotonoyl-CoA + H2O (R03027, EC 4.2.1.55). Catalysed by 3-hydroxybutyryl-CoA dehydratase: RSP_2305.
4. Crotonoyl-CoA => (2S)-Ethylmalonyl-CoA. (2S)-Ethylmalonyl-CoA + NADP+ <=> Crotonoyl-CoA + CO2 + NADPH + H+ (R09291, EC 1.3.1.85). Catalysed by crotonyl-CoA carboxylase/reductase: RSP_0960.
5. (2S)-Ethylmalonyl-CoA <=> (2R)-Ethylmalonyl-CoA (R09979, EC 5.1.99.1). Catalysed by methylmalonyl-CoA/ethylmalonyl-CoA epimerase: RSP_0812.
6. (2R)-Ethylmalonyl-CoA <=> (2S)-Methylsuccinyl-CoA (R09292, EC 5.4.99.63). Catalysed by ethylmalonyl-CoA mutase: MeaA (RSP_0961).
7. (2S)-Methylsuccinyl-CoA => 2-Methylfumaryl-CoA. (2S)-Methylsuccinyl-CoA + Electron-transferring flavoprotein <=> 2-Methylfumaryl-CoA + Reduced electron-transferring flavoprotein (R09293, EC 1.3.8.12). Catalysed by (2S)-methylsuccinyl-CoA dehydrogenase: RSP_1679.
8. 2-Methylfumaryl-CoA <=> L-erythro-3-Methylmalyl-CoA. L-erythro-3-Methylmalyl-CoA <=> 2-Methylfumaryl-CoA + H2O (R05076, EC 4.2.1.148). Catalysed by 2-methylfumaryl-CoA hydratase: RSP_0973.
9. L-erythro-3-Methylmalyl-CoA <=> Propanoyl-CoA + Glyoxylate. Propanoyl-CoA + Glyoxylate <=> L-erythro-3-Methylmalyl-CoA (R00934, EC 4.1.3.24). Catalysed by malyl-CoA/(S)-citramalyl-CoA lyase: RSP_1771.
10. Glyoxylate <=> L-Malyl-CoA. L-Malyl-CoA <=> Acetyl-CoA + Glyoxylate (R00473, EC 4.1.3.24). Catalysed by malyl-CoA/(S)-citramalyl-CoA lyase: RSP_1771.
11. L-Malyl-CoA => (S)-Malate. L-Malyl-CoA + H2O <=> (S)-Malate + CoA (R10612, EC 3.1.2.30). Catalysed by (3S)-malyl-CoA thioesterase: RSP_0970.
12. From the product of step 9: Propanoyl-CoA => (S)-Methylmalonyl-CoA. ATP + Propanoyl-CoA + HCO3- <=> ADP + Orthophosphate + (S)-Methylmalonyl-CoA (R01859, EC 6.4.1.3). Catalysed by propionyl-CoA carboxylase alpha subunit: pccA (RSP_2191); propionyl-CoA carboxylase beta subunit: pccB (RSP_2189).
13. (S)-Methylmalonyl-CoA => (R)-Methylmalonyl-CoA. (R)-Methylmalonyl-CoA <=> (S)-Methylmalonyl-CoA (R02765, EC 5.1.99.1). Catalysed by methylmalonyl-CoA/ethylmalonyl-CoA epimerase: RSP_0812.
14. (R)-Methylmalonyl-CoA <=> Succinyl-CoA (R00833, EC 5.4.99.2). Catalysed by methylmalonyl-CoA mutase: mcmA (RSP_2192).

## Reaction sequence 2
1. CO2 + D-Ribulose 1,5-bisphosphate => 3-Phospho-D-glycerate. D-Ribulose 1,5-bisphosphate + CO2 + H2O <=> 2 3-Phospho-D-glycerate (R00024, EC 4.1.1.39). Catalysed by ribulose-bisphosphate carboxylase large chain: cbbL (RSP_1282), rbpL (RSP_3271); ribulose-bisphosphate carboxylase small chain: cbbS (RSP_1281).
2. 3-Phospho-D-glycerate <=> 3-Phospho-D-glyceroyl phosphate. ATP + 3-Phospho-D-glycerate <=> ADP + 3-Phospho-D-glyceroyl phosphate (R01512, EC 2.7.2.3). Catalysed by phosphoglycerate kinase: pgk (RSP_4044).
3. 3-Phospho-D-glyceroyl phosphate <=> D-Glyceraldehyde 3-phosphate. D-Glyceraldehyde 3-phosphate + Orthophosphate + NAD+ <=> 3-Phospho-D-glyceroyl phosphate + NADH + H+ (R01061, EC 1.2.1.12). Catalysed by glyceraldehyde 3-phosphate dehydrogenase (phosphorylating): gapB (RSP_2959), gapB (RSP_3269).
4. D-Glyceraldehyde 3-phosphate <=> Glycerone phosphate (R01015, EC 5.3.1.1). Catalysed by triosephosphate isomerase (TIM): cbbJ (RSP_1947).
5. D-Glyceraldehyde 3-phosphate + Glycerone phosphate <=> D-Fructose 1,6-bisphosphate. D-Fructose 1,6-bisphosphate <=> Glycerone phosphate + D-Glyceraldehyde 3-phosphate (R01068, EC 4.1.2.13). Catalysed by fructose-bisphosphate aldolase, class II: cfxA (RSP_1283), cfxB (RSP_3270); fructose-bisphosphate aldolase, class I: fbaB (RSP_4045).
6. D-Fructose 1,6-bisphosphate => D-Fructose 6-phosphate. D-Fructose 1,6-bisphosphate + H2O <=> D-Fructose 6-phosphate + Orthophosphate (R00762, EC 3.1.3.11). Catalysed by fructose-1,6-bisphosphatase I: cbbF1 (RSP_1285), fbpB (RSP_3266); fructose-1,6-bisphosphatase II / sedoheptulose-1,7-bisphosphatase: RSP_0404.
7. D-Fructose 6-phosphate + D-Glyceraldehyde 3-phosphate <=> D-Erythrose 4-phosphate + D-Xylulose 5-phosphate (R01067, EC 2.2.1.1). Catalysed by transketolase: tktA (RSP_2956), tklB (RSP_3268).
8. D-Erythrose 4-phosphate + Glycerone phosphate => Sedoheptulose 1,7-bisphosphate. Sedoheptulose 1,7-bisphosphate <=> Glycerone phosphate + D-Erythrose 4-phosphate (R01829, EC 4.1.2.13). Catalysed by fructose-bisphosphate aldolase, class II: cfxA, cfxB; fructose-bisphosphate aldolase, class I: fbaB.
9. From the product of step 7: D-Erythrose 4-phosphate + D-Fructose 6-phosphate <=> Sedoheptulose 7-phosphate + D-Glyceraldehyde 3-phosphate. Sedoheptulose 7-phosphate + D-Glyceraldehyde 3-phosphate <=> D-Erythrose 4-phosphate + D-Fructose 6-phosphate (R08575, EC 2.2.1.2). Catalysed by transaldolase: RSP_0561.
10. From the product of step 8: Sedoheptulose 1,7-bisphosphate => Sedoheptulose 7-phosphate. Sedoheptulose 1,7-bisphosphate + H2O <=> Sedoheptulose 7-phosphate + Orthophosphate (R01845, EC 3.1.3.11, 3.1.3.37). Catalysed by fructose-1,6-bisphosphatase II / sedoheptulose-1,7-bisphosphatase: RSP_0404.
11. Sedoheptulose 7-phosphate + D-Glyceraldehyde 3-phosphate <=> D-Ribose 5-phosphate + D-Xylulose 5-phosphate (R01641, EC 2.2.1.1). Catalysed by transketolase: tktA, tklB.
12. D-Ribose 5-phosphate <=> D-Ribulose 5-phosphate (R01056, EC 5.3.1.6). Catalysed by ribose 5-phosphate isomerase A: cbbI (RSP_0359).
13. From the product of step 11: D-Xylulose 5-phosphate <=> D-Ribulose 5-phosphate. D-Ribulose 5-phosphate <=> D-Xylulose 5-phosphate (R01529, EC 5.1.3.1). Catalysed by ribulose-phosphate 3-epimerase: cbbE (RSP_2864).
14. D-Ribulose 5-phosphate => D-Ribulose 1,5-bisphosphate. ATP + D-Ribulose 5-phosphate <=> ADP + D-Ribulose 1,5-bisphosphate (R01523, EC 2.7.1.19). Catalysed by phosphoribulokinase: prkA (RSP_1284), prkB (RSP_3267).

## Reaction sequence 3
1. alpha-D-Glucose => alpha-D-Glucose 6-phosphate. ATP + alpha-D-Glucose <=> ADP + alpha-D-Glucose 6-phosphate (R01786, EC 2.7.1.2). Catalysed by glucokinase: glk (RSP_2875).
2. alpha-D-Glucose 6-phosphate <=> D-Fructose 6-phosphate (R13199, EC 5.3.1.9). Catalysed by glucose-6-phosphate isomerase: pgi (RSP_2736).
3. D-Fructose 6-phosphate => D-Fructose 1,6-bisphosphate. ATP + D-Fructose 6-phosphate <=> ADP + D-Fructose 1,6-bisphosphate (R00756, EC 2.7.1.11). Catalysed by 6-phosphofructokinase 2: pfkB (RSP_2334).
4. D-Fructose 1,6-bisphosphate <=> Glycerone phosphate + D-Glyceraldehyde 3-phosphate. Reaction R01068 (cfxA, cfxB, fbaB), as in step 5 of reaction sequence 2.
5. Glycerone phosphate <=> D-Glyceraldehyde 3-phosphate. Reaction R01015 (cbbJ), as in step 4 of reaction sequence 2.
6. D-Glyceraldehyde 3-phosphate <=> 3-Phospho-D-glyceroyl phosphate. Reaction R01061 (gapB), as in step 3 of reaction sequence 2.
7. 3-Phospho-D-glyceroyl phosphate <=> 3-Phospho-D-glycerate. Reaction R01512 (pgk), as in step 2 of reaction sequence 2.
8. 3-Phospho-D-glycerate <=> 2-Phospho-D-glycerate. 2-Phospho-D-glycerate <=> 3-Phospho-D-glycerate (R01518, EC 5.4.2.12). Catalysed by 2,3-bisphosphoglycerate-independent phosphoglycerate mutase: gpmI (RSP_0934).
9. 2-Phospho-D-glycerate <=> Phosphoenolpyruvate. 2-Phospho-D-glycerate <=> Phosphoenolpyruvate + H2O (R00658, EC 4.2.1.11). Catalysed by enolase 1/2/3: eno (RSP_2491).
10. Phosphoenolpyruvate => Pyruvate. ATP + Pyruvate <=> ADP + Phosphoenolpyruvate (R00200, EC 2.7.1.40). Catalysed by pyruvate kinase: pykA (RSP_1766), RSP_1848.

## Reaction sequence 4
1. Acetyl-CoA + Oxaloacetate <=> Citrate. Citrate + CoA <=> Acetyl-CoA + H2O + Oxaloacetate (R00351, EC 2.3.3.1). Catalysed by citrate synthase: gltA (RSP_1994).
2. Citrate => Isocitrate. Citrate <=> cis-Aconitate + H2O (R01325, EC 4.2.1.3). Catalysed by aconitate hydratase A / 2-methylisocitrate dehydratase: RSP_1806. Then: Isocitrate <=> cis-Aconitate + H2O (R01900, EC 4.2.1.3). Catalysed by aconitate hydratase A / 2-methylisocitrate dehydratase: RSP_1806. Alternatively: Citrate <=> Isocitrate (R01324, EC 4.2.1.3). Catalysed by aconitate hydratase A / 2-methylisocitrate dehydratase: RSP_1806.
3. Isocitrate => 2-Oxoglutarate. Isocitrate + NADP+ <=> Oxalosuccinate + NADPH + H+ (R01899, EC 1.1.1.42). Catalysed by isocitrate dehydrogenase: RSP_0446, icd (RSP_1559). Then: Oxalosuccinate <=> 2-Oxoglutarate + CO2 (R00268, EC 1.1.1.42). Catalysed by isocitrate dehydrogenase: RSP_0446, icd. Alternatively: Isocitrate + NADP+ <=> 2-Oxoglutarate + CO2 + NADPH + H+ (R00267, EC 1.1.1.42). Catalysed by isocitrate dehydrogenase: RSP_0446, icd.
4. 2-Oxoglutarate + Enzyme N6-(lipoyl)lysine => [Dihydrolipoyllysine-residue succinyltransferase] S-succinyldihydrolipoyllysine. 2-Oxoglutarate + Thiamin diphosphate <=> 3-Carboxy-1-hydroxypropyl-ThPP + CO2 (R00621, EC 1.2.4.2). Catalysed by 2-oxoglutarate dehydrogenase E1 component: sucA (RSP_0965). Then: 3-Carboxy-1-hydroxypropyl-ThPP + Enzyme N6-(lipoyl)lysine <=> [Dihydrolipoyllysine-residue succinyltransferase] S-succinyldihydrolipoyllysine + Thiamin diphosphate (R03316, EC 1.2.4.2). Catalysed by 2-oxoglutarate dehydrogenase E1 component: sucA. Alternatively: 2-Oxoglutarate + Enzyme N6-(lipoyl)lysine <=> [Dihydrolipoyllysine-residue succinyltransferase] S-succinyldihydrolipoyllysine + CO2 (R01700, EC 1.2.4.2). Catalysed by 2-oxoglutarate dehydrogenase E1 component: sucA.
5. [Dihydrolipoyllysine-residue succinyltransferase] S-succinyldihydrolipoyllysine => Succinyl-CoA + Enzyme N6-(dihydrolipoyl)lysine. Succinyl-CoA + Enzyme N6-(dihydrolipoyl)lysine <=> CoA + [Dihydrolipoyllysine-residue succinyltransferase] S-succinyldihydrolipoyllysine (R02570, EC 2.3.1.61). Catalysed by 2-oxoglutarate dehydrogenase E2 component (dihydrolipoamide succinyltransferase): sucB (RSP_0964).
6. Enzyme N6-(dihydrolipoyl)lysine => Enzyme N6-(lipoyl)lysine. Enzyme N6-(dihydrolipoyl)lysine + NAD+ <=> Enzyme N6-(lipoyl)lysine + NADH + H+ (R07618, EC 1.8.1.4). Catalysed by dihydrolipoyl dehydrogenase: RSP_0962, RSP_2968.
7. Succinyl-CoA <=> Succinate. ATP + Succinate + CoA <=> ADP + Orthophosphate + Succinyl-CoA (R00405, EC 6.2.1.5). Catalysed by succinyl-CoA synthetase alpha subunit: sucD (RSP_0966); succinyl-CoA synthetase beta subunit: sucC (RSP_0967). Alternatively: Succinyl-CoA + Acetate <=> Acetyl-CoA + Succinate (R10343, EC 2.8.3.18). Catalysed by succinyl-CoA:acetate CoA-transferase: RSP_0029.
8. Succinate <=> Fumarate. Quinone + Succinate <=> Hydroquinone + Fumarate (R02164, EC 1.3.5.1). Catalysed by succinate dehydrogenase flavoprotein subunit: sdhA (RSP_0976); succinate dehydrogenase iron-sulfur subunit: sdhB (RSP_0979); succinate dehydrogenase cytochrome b subunit: RSP_0974; succinate dehydrogenase membrane anchor subunit: RSP_0975; succinate dehydrogenase flavoprotein subunit: sdhA (RSP_3147); succinate dehydrogenase iron-sulfur subunit: frdB (RSP_3150); succinate dehydrogenase subunit C: RSP_3149; succinate dehydrogenase subunit D: RSP_3148.
9. Fumarate <=> (S)-Malate. (S)-Malate <=> Fumarate + H2O (R01082, EC 4.2.1.2). Catalysed by fumarate hydratase, class II: fumC (RSP_2138).
10. (S)-Malate <=> Oxaloacetate. (S)-Malate + NAD+ <=> Oxaloacetate + NADH + H+ (R00342, EC 1.1.1.37). Catalysed by malate dehydrogenase: mdh (RSP_0968).

## Reaction sequence 5
1. Glycine + Lipoylprotein <=> [Protein]-S8-aminomethyldihydrolipoyllysine + CO2 (R03425, EC 1.4.4.2). Catalysed by glycine cleavage system P protein (glycine dehydrogenase): gcvP (RSP_2195).
2. [Protein]-S8-aminomethyldihydrolipoyllysine + Tetrahydrofolate <=> Dihydrolipoylprotein + 5,10-Methylenetetrahydrofolate + Ammonia (R04125, EC 2.1.2.10). Catalysed by glycine cleavage system T protein (aminomethyltransferase): gcvT (RSP_2193).
3. Dihydrolipoylprotein => Lipoylprotein. Dihydrolipoylprotein + NAD+ <=> Lipoylprotein + NADH + H+ (R03815, EC 1.8.1.4). Catalysed by dihydrolipoyl dehydrogenase: RSP_0962, RSP_2968.
4. From the substrate of step 2: Glycine + Tetrahydrofolate => Ammonia + 5,10-Methylenetetrahydrofolate. Glycine + Tetrahydrofolate + NAD+ <=> 5,10-Methylenetetrahydrofolate + Ammonia + CO2 + NADH + H+ (R01221, EC 1.4.1.27). Catalysed by glycine cleavage system P protein (glycine dehydrogenase): gcvP; dihydrolipoyl dehydrogenase: RSP_0962, RSP_2968; glycine cleavage system T protein (aminomethyltransferase): gcvT; glycine cleavage system H protein: gcvH (RSP_2194).

## Reaction sequence 6
1. 3-Phospho-D-glycerate => 3-Phosphonooxypyruvate. 3-Phospho-D-glycerate + NAD+ <=> 3-Phosphonooxypyruvate + NADH + H+ (R01513, EC 1.1.1.95). Catalysed by D-3-phosphoglycerate dehydrogenase / 2-oxoglutarate reductase: RSP_1352, serA (RSP_3407), RSP_3447.
2. 3-Phosphonooxypyruvate => O-Phospho-L-serine. O-Phospho-L-serine + 2-Oxoglutarate <=> 3-Phosphonooxypyruvate + L-Glutamate (R04173, EC 2.6.1.52). Catalysed by phosphoserine aminotransferase: serC (RSP_1351).
3. O-Phospho-L-serine => L-Serine. O-Phospho-L-serine + H2O <=> L-Serine + Orthophosphate (R00582, EC 3.1.3.3). Catalysed by phosphoserine phosphatase: serB (RSP_1350).

## Reaction sequence 7
1. L-Serine => O-Acetyl-L-serine. L-Serine + Acetyl-CoA <=> O-Acetyl-L-serine + CoA (R00586, EC 2.3.1.30). Catalysed by serine O-acetyltransferase: cysE (RSP_2481), cysE (RSP_3060).
2. O-Acetyl-L-serine + Hydrogen sulfide => L-Cysteine. O-Acetyl-L-serine + Hydrogen sulfide <=> L-Cysteine + Acetate (R00897, EC 2.5.1.47). Catalysed by cysteine synthase: cysK1 (RSP_1109), cysK (RSP_2147).

## Reaction sequence 8
1. Acetyl-CoA <=> Acetyl phosphate. Acetyl-CoA + Orthophosphate <=> CoA + Acetyl phosphate (R00230, EC 2.3.1.8). Catalysed by phosphate acetyltransferase: RSP_1255, pta (RSP_4009).
2. Acetyl phosphate <=> Acetate. ATP + Acetate <=> ADP + Acetyl phosphate (R00315, EC 2.7.2.1). Catalysed by acetate kinase: RSP_1254.

## Reaction sequence 9
1. (S)-Malate <=> Pyruvate + CO2. (S)-Malate + NADP+ <=> Pyruvate + CO2 + NADPH + H+ (R00216, EC 1.1.1.40). Catalysed by malate dehydrogenase (oxaloacetate-decarboxylating)(NADP+): RSP_1217, RSP_1593.
2. Pyruvate => Phosphoenolpyruvate. ATP + Pyruvate + Orthophosphate <=> AMP + Phosphoenolpyruvate + Diphosphate (R00206, EC 2.7.9.1). Catalysed by pyruvate, orthophosphate dikinase: ppdK (RSP_1859).

## Reaction sequence 10 (genes listed for only part of it)
1. Acetyl-CoA => Malonyl-CoA. ATP + Acetyl-CoA + HCO3- <=> ADP + Orthophosphate + Malonyl-CoA (R00742, EC 6.4.1.2). Catalysed by acetyl-CoA carboxylase, biotin carboxylase subunit: accC (RSP_0191); acetyl-CoA carboxylase carboxyl transferase subunit alpha: accA (RSP_1772); acetyl-CoA carboxylase carboxyl transferase subunit beta: accD (RSP_0929); acetyl-CoA carboxylase biotin carboxyl carrier protein: accB (RSP_0190).
2. Malonyl-CoA => 3-Oxopropanoate. Reaction R00740. No gene is listed for this step.
3. 3-Oxopropanoate => 3-Hydroxypropanoate. Reaction R09289. No gene is listed for this step.
4. 3-Hydroxypropanoate => 3-Hydroxypropionyl-CoA. Reaction R09286. No gene is listed for this step.
5. 3-Hydroxypropionyl-CoA => Propenoyl-CoA. 3-Hydroxypropionyl-CoA <=> Propenoyl-CoA + H2O (R03045, EC 4.2.1.17). Catalysed by 3-hydroxyacyl-CoA dehydrogenase / enoyl-CoA hydratase / 3-hydroxybutyryl-CoA epimerase: RSP_2196.
6. Propenoyl-CoA => Propanoyl-CoA. Reaction R00919. No gene is listed for this step.
7. Propanoyl-CoA => (S)-Methylmalonyl-CoA. Reaction R01859 (pccA, pccB), as in step 12 of reaction sequence 1.
8. (S)-Methylmalonyl-CoA => (R)-Methylmalonyl-CoA. Reaction R02765 (RSP_0812), as in step 13 of reaction sequence 1.
9. (R)-Methylmalonyl-CoA => Succinyl-CoA. Reaction R00833 (mcmA), as in step 14 of reaction sequence 1.
10. Succinyl-CoA <=> Succinate. Reaction R00406. No gene is listed for this step.
11. Succinate <=> Fumarate. Reaction R02164 (sdhA, sdhB, RSP_0974, RSP_0975, frdB, RSP_3149, RSP_3148), as in step 8 of reaction sequence 4.
12. Fumarate <=> (S)-Malate. Reaction R01082 (fumC), as in step 9 of reaction sequence 4.
13. (S)-Malate <=> L-Malyl-CoA. Reaction R00406. No gene is listed for this step.
14. L-Malyl-CoA <=> Acetyl-CoA + Glyoxylate. Reaction R00473 (RSP_1771), as in step 10 of reaction sequence 1.
15. From the product of step 6: Propanoyl-CoA <=> L-erythro-3-Methylmalyl-CoA. Reaction R00934 (RSP_1771), as in step 9 of reaction sequence 1.
16. L-erythro-3-Methylmalyl-CoA <=> 2-Methylfumaryl-CoA. Reaction R05076 (RSP_0973), as in step 8 of reaction sequence 1.
17. 2-Methylfumaryl-CoA => 3-Methylfumaryl-CoA. Reaction R09283. No gene is listed for this step.
18. 3-Methylfumaryl-CoA => (3S)-Citramalyl-CoA. Reaction R09282. No gene is listed for this step.
19. (3S)-Citramalyl-CoA <=> Acetyl-CoA + Pyruvate (R00237, EC 4.1.3.25). Catalysed by malyl-CoA/(S)-citramalyl-CoA lyase: RSP_1771.

## Reaction sequence 11 (genes listed for only part of it)
1. beta-D-Glucose 6-phosphate => D-Glucono-1,5-lactone 6-phosphate. beta-D-Glucose 6-phosphate + NADP+ <=> D-Glucono-1,5-lactone 6-phosphate + NADPH + H+ (R02736, EC 1.1.1.363, 1.1.1.49). Catalysed by glucose-6-phosphate 1-dehydrogenase: zwf (RSP_2734). Alternatively: beta-D-Glucose 6-phosphate + NAD+ <=> D-Glucono-1,5-lactone 6-phosphate + NADH + H+ (R10907, EC 1.1.1.363). Catalysed by glucose-6-phosphate 1-dehydrogenase: zwf.
2. D-Glucono-1,5-lactone 6-phosphate => 6-Phospho-D-gluconate. D-Glucono-1,5-lactone 6-phosphate + H2O <=> 6-Phospho-D-gluconate (R02035, EC 3.1.1.31). Catalysed by 6-phosphogluconolactonase: pgl (RSP_2735).
3. 6-Phospho-D-gluconate => D-Ribulose 5-phosphate. Reaction R01528 or R10221. No gene is listed for this step.
4. D-Ribulose 5-phosphate <=> D-Xylulose 5-phosphate. Reaction R01529 (cbbE), as in step 13 of reaction sequence 2.
5. From the product of step 3: D-Ribulose 5-phosphate <=> D-Ribose 5-phosphate. Reaction R01056 (cbbI), as in step 12 of reaction sequence 2.
6. D-Ribose 5-phosphate + D-Xylulose 5-phosphate <=> Sedoheptulose 7-phosphate + D-Glyceraldehyde 3-phosphate. Reaction R01641 (tktA, tklB), as in step 11 of reaction sequence 2.
7. Sedoheptulose 7-phosphate + D-Glyceraldehyde 3-phosphate <=> D-Erythrose 4-phosphate + D-Fructose 6-phosphate. Reaction R08575 (RSP_0561), as in step 9 of reaction sequence 2.
8. D-Erythrose 4-phosphate + D-Xylulose 5-phosphate <=> D-Fructose 6-phosphate + D-Glyceraldehyde 3-phosphate. Reaction R01067 (tktA, tklB), as in step 7 of reaction sequence 2.
9. D-Fructose 6-phosphate <=> alpha-D-Glucose 6-phosphate. Reaction R13199 (pgi), as in step 2 of reaction sequence 3.
10. alpha-D-Glucose 6-phosphate <=> beta-D-Glucose 6-phosphate (R02739, EC 5.3.1.9). Catalysed by glucose-6-phosphate isomerase: pgi.

## Reaction sequence 12 (genes listed for only part of it)
1. D-Ribulose 1,5-bisphosphate => 2-Phosphoglycolate + 3-Phospho-D-glycerate. D-Ribulose 1,5-bisphosphate + Oxygen <=> 3-Phospho-D-glycerate + 2-Phosphoglycolate (R03140, EC 4.1.1.39). Catalysed by ribulose-bisphosphate carboxylase large chain: cbbL, rbpL; ribulose-bisphosphate carboxylase small chain: cbbS.
2. 2-Phosphoglycolate => Glycolate. Reaction R01334. No gene is listed for this step.
3. Glycolate + Oxygen => Glyoxylate + Hydrogen peroxide. Reaction R00475. No gene is listed for this step.
4. Hydrogen peroxide => Oxygen. 2 Hydrogen peroxide <=> Oxygen + 2 H2O (R00009, EC 1.11.1.6). Catalysed by catalase: catC (RSP_2380), catA (RSP_2779).
5. From the product of step 3: Glyoxylate + L-Glutamate => 2-Oxoglutarate + Glycine. Glycine + 2-Oxoglutarate <=> Glyoxylate + L-Glutamate (R00372, EC 2.6.1.44). Catalysed by alanine-glyoxylate transaminase / serine-glyoxylate transaminase / serine-pyruvate transaminase: RSP_0245.
* Alternative to step 5: Glyoxylate => Glycine. L-Alanine + Glyoxylate <=> Pyruvate + Glycine (R00369, EC 2.6.1.44). Catalysed by alanine-glyoxylate transaminase / serine-glyoxylate transaminase / serine-pyruvate transaminase: RSP_0245.
6. Glycine => L-Serine. 5,10-Methylenetetrahydrofolate + Glycine + H2O <=> Tetrahydrofolate + L-Serine (R00945, EC 2.1.2.1). Catalysed by glycine hydroxymethyltransferase: SHMT (RSP_0823).
7. L-Serine + Glyoxylate <=> Hydroxypyruvate + Glycine (R00588, EC 2.6.1.45). Catalysed by alanine-glyoxylate transaminase / serine-glyoxylate transaminase / serine-pyruvate transaminase: RSP_0245.
8. Hydroxypyruvate => D-Glycerate. Reaction R01388 or R01392. No gene is listed for this step.
9. D-Glycerate => 3-Phospho-D-glycerate. Reaction R01514. No gene is listed for this step.
10. From the product of step 7: Glycine => Ammonia. Reaction R01221 (gcvP, RSP_0962, RSP_2968, gcvT, gcvH), as in step 4 of reaction sequence 5.

## Further reactions
* Crotonoyl-CoA <=> (S)-3-Hydroxybutanoyl-CoA. (S)-3-Hydroxybutanoyl-CoA <=> Crotonoyl-CoA + H2O (R03026, EC 4.2.1.150, 4.2.1.17). Catalysed by short-chain-enoyl-CoA hydratase: RSP_1340; 3-hydroxyacyl-CoA dehydrogenase / enoyl-CoA hydratase / 3-hydroxybutyryl-CoA epimerase: RSP_2196.
* (S)-3-Hydroxybutanoyl-CoA <=> Acetoacetyl-CoA. (S)-3-Hydroxybutanoyl-CoA + NAD+ <=> Acetoacetyl-CoA + NADH + H+ (R01975, EC 1.1.1.35). Catalysed by 3-hydroxyacyl-CoA dehydrogenase / enoyl-CoA hydratase / 3-hydroxybutyryl-CoA epimerase: RSP_2196; 3-hydroxyacyl-CoA dehydrogenase: 3-hydroxyacyl-CoA dehydrogenase (RSP_3535).
* Pyruvate => Oxaloacetate. ATP + Pyruvate + HCO3- <=> ADP + Orthophosphate + Oxaloacetate (R00344, EC 6.4.1.1). Catalysed by pyruvate carboxylase: pycA (RSP_2090).
* D-Glycerate => 2-Phospho-D-glycerate. D-Glycerate + ATP <=> 2-Phospho-D-glycerate + ADP (R08572, EC 2.7.1.165). Catalysed by glycerate 2-kinase: RSP_3071.
* Acetate => Acetyl-CoA. ATP + Acetate + CoA <=> AMP + Diphosphate + Acetyl-CoA (R00235, EC 6.2.1.1). Catalysed by acetyl-CoA synthetase: RSP_0579.
* Formate + Tetrahydrofolate => 10-Formyltetrahydrofolate. Tetrahydrofolate + Formate + ATP <=> ADP + Orthophosphate + 10-Formyltetrahydrofolate (R00943, EC 6.3.4.3). Catalysed by formate--tetrahydrofolate ligase: RSP_0663.
* 10-Formyltetrahydrofolate => 5,10-Methenyltetrahydrofolate. 5,10-Methenyltetrahydrofolate + H2O <=> 10-Formyltetrahydrofolate + H+ (R01655, EC 3.5.4.9). Catalysed by methylenetetrahydrofolate dehydrogenase (NADP+) / methenyltetrahydrofolate cyclohydrolase: 5 (RSP_0661).
* 5,10-Methenyltetrahydrofolate => 5,10-Methylenetetrahydrofolate. 5,10-Methylenetetrahydrofolate + NADP+ <=> 5,10-Methenyltetrahydrofolate + NADPH (R01220, EC 1.5.1.5). Catalysed by methylenetetrahydrofolate dehydrogenase (NADP+) / methenyltetrahydrofolate cyclohydrolase: 5.
* 5,10-Methylenetetrahydrofolate => 5-Methyltetrahydrofolate. 5-Methyltetrahydrofolate + NAD+ <=> 5,10-Methylenetetrahydrofolate + NADH + H+ (R07168, EC 1.5.1.54). Catalysed by methylenetetrahydrofolate reductase (NADH): metF (RSP_2172), RSP_2769.
* 3-Oxopropanoate => Acetyl-CoA. 3-Oxopropanoate + CoA + NAD+ <=> Acetyl-CoA + CO2 + NADH + H+ (R00705, EC 1.2.1.18, 1.2.1.27). Catalysed by malonate-semialdehyde dehydrogenase (acetylating) / methylmalonate-semialdehyde dehydrogenase: RSP_2962.
* 3-Oxopropanoate => Acetyl-CoA. 3-Oxopropanoate + CoA + NADP+ <=> Acetyl-CoA + CO2 + NADPH + H+ (R00706, EC 1.2.1.18). Catalysed by malonate-semialdehyde dehydrogenase (acetylating) / methylmalonate-semialdehyde dehydrogenase: RSP_2962.
* Trimethylamine => 2-(Methylthio)ethanesulfonate. Trimethylamine + Coenzyme M <=> 2-(Methylthio)ethanesulfonate + Dimethylamine (R09124, EC 2.1.1.250). Catalysed by trimethylamine---corrinoid protein Co-methyltransferase: mttB (RSP_2813), RSP_4008.
* 2-Dehydro-3-deoxy-6-phospho-D-gluconate <=> D-Glyceraldehyde 3-phosphate + Pyruvate (R05605, EC 4.1.2.14). Catalysed by 2-dehydro-3-deoxyphosphogluconate aldolase / (4S)-4-hydroxy-2-oxoglutarate aldolase: eda (RSP_2645).
* Oxaloacetate => Phosphoenolpyruvate. ATP + Oxaloacetate <=> ADP + Phosphoenolpyruvate + CO2 (R00341, EC 4.1.1.49). Catalysed by phosphoenolpyruvate carboxykinase (ATP): pckA (RSP_1680).
* D-Ribose 5-phosphate <=> 5-Phospho-alpha-D-ribose 1-diphosphate. ATP + D-Ribose 5-phosphate <=> AMP + 5-Phospho-alpha-D-ribose 1-diphosphate (R01049, EC 2.7.6.1). Catalysed by ribose-phosphate pyrophosphokinase: prsA (RSP_2301).
* 2-Oxoglutarate <=> L-Glutamate. L-Glutamate + NADP+ + H2O <=> 2-Oxoglutarate + Ammonia + NADPH + H+ (R00248, EC 1.4.1.3). Catalysed by glutamate dehydrogenase (NAD(P)+): RSP_0398.
* (Z)-But-2-ene-1,2,3-tricarboxylate <=> (2S,3R)-3-Hydroxybutane-1,2,3-tricarboxylate. (2S,3R)-3-Hydroxybutane-1,2,3-tricarboxylate <=> (Z)-But-2-ene-1,2,3-tricarboxylate + H2O (R04425, EC 4.2.1.99). Catalysed by aconitate hydratase A / 2-methylisocitrate dehydratase: RSP_1806.
* (S)-Malate <=> Acetyl-CoA + Glyoxylate. (S)-Malate + CoA <=> Acetyl-CoA + H2O + Glyoxylate (R00472, EC 2.3.3.9). Catalysed by malate synthase: glcB (RSP_1980).
* Pyruvate => Acetyl-CoA. Pyruvate + CoA + NAD+ <=> Acetyl-CoA + CO2 + NADH + H+ (R00209, EC 1.2.1.104). Catalysed by pyruvate dehydrogenase E1 component subunit alpha: pdhAa (RSP_4047); pyruvate dehydrogenase E1 component subunit beta: pdhAb (RSP_4049); pyruvate dehydrogenase E1 component: RSP_3974; dihydrolipoyl dehydrogenase: RSP_0962, RSP_2968; pyruvate dehydrogenase E2 component (dihydrolipoyllysine-residue acetyltransferase): pdhB (RSP_4050).
* (S)-3-Hydroxybutanoyl-CoA <=> Acetoacetyl-CoA. (S)-3-Hydroxybutanoyl-CoA + NADP+ <=> Acetoacetyl-CoA + NADPH + H+ (R01976, EC 1.1.1.157). Catalysed by 3-hydroxybutyryl-CoA dehydrogenase: hbdA (RSP_1687).
* 2-Oxoglutarate => Succinyl-CoA. 2-Oxoglutarate + CoA + NAD+ <=> Succinyl-CoA + CO2 + NADH + H+ (R08549, EC 1.2.1.105). Catalysed by 2-oxoglutarate dehydrogenase E1 component: sucA; dihydrolipoyl dehydrogenase: RSP_0962, RSP_2968; 2-oxoglutarate dehydrogenase E2 component (dihydrolipoamide succinyltransferase): sucB.
* alpha-D-Glucose 6-phosphate <=> beta-D-Fructose 6-phosphate (R02740, EC 5.3.1.9). Catalysed by glucose-6-phosphate isomerase: pgi.
* L-Serine => Ammonia + Pyruvate. L-Serine <=> Pyruvate + Ammonia (R00220, EC 4.3.1.17, 4.3.1.19). Catalysed by L-serine dehydratase: sda (RSP_0361); threonine dehydratase: RSP_2252.
* Formate => CO2. Formate + NAD+ <=> H+ + CO2 + NADH (R00519, EC 1.17.1.9). Catalysed by formate dehydrogenase major subunit: fdsA (RSP_1080); formate dehydrogenase iron-sulfur subunit: fdsB (RSP_1079); formate dehydrogenase subunit delta: fdsD (RSP_1082); formate dehydrogenase subunit gamma: fdsG (RSP_1078).
* Formaldehyde => Formate. S-Formylglutathione + H2O <=> Formate + Glutathione (R00527, EC 3.1.2.12). Catalysed by S-formylglutathione hydrolase: fghA (RSP_0852).
* Formaldehyde => Formate. Glutathione + Formaldehyde <=> S-(Hydroxymethyl)glutathione (R06982, EC 4.4.1.22). Catalysed by S-(hydroxymethyl)glutathione synthase: RSP_2575.
* Formaldehyde => Formate. S-(Hydroxymethyl)glutathione + NAD+ <=> S-Formylglutathione + NADH + H+ (R06983, EC 1.1.1.284). Catalysed by S-(hydroxymethyl)glutathione dehydrogenase / alcohol dehydrogenase: adhI (RSP_2576).

Name of this pathway: Carbon metabolism - Cereibacter sphaeroides 2.4.1
KEGG pathway rsp01200
Class: Pathway map

Carbon metabolism is the most basic aspect of life. This map presents an overall view of central carbon metabolism, where the number of carbons is shown for each compound denoted by a circle, excluding a cofactor (CoA, CoM, THF, or THMPT) that is replaced by an asterisk. The map contains carbon utilization pathways of glycolysis (map00010), pentose phosphate pathway (map00030), and citrate cycle (map00020), and six known carbon fixation pathways (map00710 and map00720) as well as some pathways of methane metabolism (map00680). The six carbon fixation pathways are: (1) reductive pentose phosphate cycle (Calvin cycle) in plants and cyanobacteria that perform oxygenic photosynthesis, (2) reductive citrate cycle in photosynthetic green sulfur bacteria and some chemolithoautotrophs, (3) 3-hydroxypropionate bi-cycle in photosynthetic green nonsulfur bacteria, two variants of 4-hydroxybutyrate pathways in Crenarchaeota called (4) hydroxypropionate-hydroxybutyrate cycle and (5) dicarboxylate-hydroxybutyrate cycle, and (6) reductive acetyl-CoA pathway in methanogenic bacteria.

## Modules complete in this genome
* Serine biosynthesis, glycerate-3P => serine (M00020)
* Cysteine biosynthesis, serine => cysteine (M00021)
* Citrate cycle, first carbon oxidation, oxaloacetate => 2-oxoglutarate (M00010)
* Citrate cycle, second carbon oxidation, 2-oxoglutarate => oxaloacetate (M00011)
* Glycolysis, core module involving three-carbon compounds (M00002)
* PRPP biosynthesis, ribose-5P => PRPP (M00005)
* Glycolysis (Embden-Meyerhof pathway), glucose => pyruvate (M00001)
* Pentose phosphate pathway, non-oxidative phase, fructose-6P => ribose-5P (M00007)
* Citrate cycle (TCA cycle, Krebs cycle) (M00009)
* Ethylmalonyl pathway (M00373)
* Propanoyl-CoA metabolism, propanoyl-CoA => succinyl-CoA (M00741)
* Glycine cleavage system (M00621)
* Phosphate acetyltransferase-acetate kinase pathway, acetyl-CoA => acetate (M00579)
* Pyruvate oxidation, pyruvate => acetyl-CoA (M00307)
* Reductive pentose phosphate cycle (Calvin cycle) (M00165)
* CAM (Crassulacean acid metabolism), light (M00169)
